Carbon fixation in Phaeodactylum tricornutum CCAP 1055/1
Subsystem of BOFsensitivity_Pt (jdtibochab/sensitivityAnalysis), a genome-scale metabolic model of Phaeodactylum tricornutum CCAP 1055/1. It holds 7 reactions and 17 genes.

1. Pyruvate phosphate dikinase (PPDK_h), EC 2.7.9.1
   ATP + Phosphate + Pyruvate => H+ + Diphosphate + AMP + Phosphoenolpyruvate  (chloroplast)
   Genes: PPdK

2. Phosphoenolpyruvate carboxylase (PEPC_h)
   H2O + CO2 + Phosphoenolpyruvate => H+ + Phosphate + Oxaloacetate  (chloroplast)
   Genes: Phatr3_EG02261

3. Sedoheptulose 1,7-bisphosphate D-glyceraldehyde-3-phosphate-lyase (FBA3hi), EC 4.1.2, 4.1.2.13
   Dihydroxyacetone phosphate + D-Erythrose 4-phosphate => Sedoheptulose 1,7-bisphosphate  (chloroplast)
   Genes: FbaC2 or PHATRDRAFT_draft825 or PHATRDRAFT_41423

4. Sedoheptulose-bisphosphatase (SBP_1), EC 3.1.3.11, 3.1.3.37
   H2O + Sedoheptulose 1,7-bisphosphate => Phosphate + Sedoheptulose 7-phosphate  (chloroplast)
   Genes: Phatr_9124

5. Ribulose-bisphosphate carboxylase (RBPCh), EC 4.1.1.39
   H2O + CO2 + D-Ribulose 1,5-bisphosphate => 2 H+ + 2 3-Phospho-D-glycerate  (chloroplast)
   Genes: YP_874417_AT1 and YP_874418_AT1

6. Carbonate dehydratase (HCO3 equilibration reaction), irreversible, chloroplast (HCO3Ehi), EC 4.2.1.1
   H+ + Bicarbonate <=> H2O + CO2  (chloroplast)
   Genes: PHATRDRAFT_35370 or PHATRDRAFT_44526 or PHATRDRAFT_55029 or PHATRDRAFT_51305 or PHATRDRAFT_45443 or PHATRDRAFT_54251 or PHATRDRAFT_42574

7. HCO3 equilibration reaction (HCO3Em), EC 4.2.1.1
   H2O + CO2 <=> H+ + Bicarbonate  (mitochondrion)
   Genes: PHATRDRAFT_35304 or PHATRDRAFT_36906